One subsystem of Microcystis_aeruginosa_PCC_9443_net_KBase_model (jackmeersman/ComputationalBiologyResearch), a genome-scale metabolic model of Microcystis aeruginosa PCC 9443: 9 reactions and 7 genes.
The model file names no subsystems; reactions are grouped by the subsystem or pathway that their identifiers have in BiGG, VMH, KEGG or MetaCyc, so a group may be only a fragment of its pathway.

1. D ribulose 5 phosphate formate lyase L 3 4 dihydroxybutan 2 one 4 phosphate forming, EC 4.1.99.12
   D-Ribulose5-phosphate → Formate + H+ + 3-4-dihydroxy-2-butanone4-phosphate  (cytosol_0)
   Genes: (kb|g.24952.CDS.3356 or kb|g.24952.CDS.4191) and (kb|g.24952.CDS.3356 or kb|g.24952.CDS.4191)

2. 5 amino 6 D ribitylaminouracil butanedionetransferase, EC 2.5.1.78
   4--1-D-Ribitylamino-5-aminouracil + 3-4-dihydroxy-2-butanone4-phosphate ⇌ 2 H2O + Phosphate + H+ + 6-7-Dimethyl-8--1-D-ribityllumazine  (cytosol_0)
   Genes: kb|g.24952.CDS.1860

3. 6 7 Dimethyl 8 1 D ribityllumazine 6 7 dimethyl 8 1 D ribityllumazine 2 3 butanediyltransferase, EC 2.5.1.9
   H+ + 2 6-7-Dimethyl-8--1-D-ribityllumazine → Riboflavin + 4--1-D-Ribitylamino-5-aminouracil  (cytosol_0)
   Genes: kb|g.24952.CDS.3531

4. ATP:riboflavin 5'-phosphotransferase, EC 2.7.1.26
   ATP + Riboflavin ⇌ ADP + FMN + H+  (cytosol_0)
   Genes: (kb|g.24952.CDS.224) and (kb|g.24952.CDS.224)

5. ATP:FMN adenylyltransferase, EC 2.7.7.2
   ATP + FMN → PPi + FAD  (cytosol_0)
   Genes: (kb|g.24952.CDS.224) and (kb|g.24952.CDS.224)

6. GTP 7 8 8 9 dihydrolase diphosphate forming, EC 3.5.4.25
   3 H2O + GTP → PPi + Formate + 3 H+ + 2,5-Diamino-6-(5'-phosphoribosylamino)-4-pyrimidineone  (cytosol_0)
   Genes: kb|g.24952.CDS.3356 or kb|g.24952.CDS.4191

7. 2 5 Diamino 6 hydroxy 4 5 phosphoribosylamino pyrimidine 2 aminohydrolase, EC 3.5.4.26
   H2O + H+ + 2,5-Diamino-6-(5'-phosphoribosylamino)-4-pyrimidineone → NH3 + 5-Amino-6--5-phosphoribosylaminouracil  (cytosol_0)
   Genes: (kb|g.24952.CDS.4420) and (kb|g.24952.CDS.3288 or kb|g.24952.CDS.4420)

8. 5-amino-6-(5-phosphoribitylamino)uracil:NADP+ 1'-oxidoreductase, EC 1.1.1.193
   NADP + 5-Amino-6--5-phosphoribitylaminouracil ⇌ NADPH + H+ + 5-Amino-6--5-phosphoribosylaminouracil  (cytosol_0)
   Genes: ((kb|g.24952.CDS.3288 or kb|g.24952.CDS.4420)) or ((kb|g.24952.CDS.4420 or kb|g.24952.CDS.3288))

9. pyrimidine phosphatase, EC 3.1.3.-, 3.1.3.104
   H2O + 5-Amino-6--5-phosphoribitylaminouracil → Phosphate + 4--1-D-Ribitylamino-5-aminouracil  (cytosol_0)
   Genes: unknown gene

Genes: kb|g.24952.CDS.3356, kb|g.24952.CDS.4191, kb|g.24952.CDS.224, kb|g.24952.CDS.1860, kb|g.24952.CDS.3531, kb|g.24952.CDS.4420, kb|g.24952.CDS.3288

Subsystem: Riboflavin metabolism